Arginine and proline metabolism in an organism or community that the file does not name
Subsystem of ECOR55_model (tsuruubi/ECORMA), a genome-scale metabolic model of an organism or community that the file does not name. It holds 41 reactions and 41 genes.
The model file names no subsystems; reactions are grouped by the subsystem or pathway that their identifiers have in BiGG, VMH, KEGG or MetaCyc, so a group may be only a fragment of its pathway.

1. Acetylornithine deacetylase (ACODA), EC 3.5.1.14, 3.5.1.16
   N2-Acetyl-L-ornithine + H2O => Acetate + Ornithine  (cytosol)
   Genes: ECOR55_cds_3639 or ECOR55_cds_3647

2. Ornithine carbamoyltransferase (OCBT), EC 2.1.3.3
   Carbamoyl phosphate + Ornithine <=> L-Citrulline + H+ + Phosphate  (cytosol)
   Genes: ECOR55_cds_1687 or ECOR55_cds_2803

3. Argininosuccinate synthase (ARGSS), EC 6.3.4.5
   L-Aspartate + ATP + L-Citrulline => AMP + N(omega)-(L-Arginino)succinate + H+ + Diphosphate  (cytosol)
   Genes: ECOR55_cds_1202 or ECOR55_cds_3642

4. Argininosuccinate lyase (ARGSL), EC 4.3.2.1
   N(omega)-(L-Arginino)succinate <=> L-Arginine + Fumarate  (cytosol)
   Genes: ECOR55_cds_1202 or ECOR55_cds_3642

5. Arginine decarboxylase (ARGDC), EC 4.1.1.19
   L-Arginine + H+ => Agmatine + CO2  (cytosol)
   Genes: ECOR55_cds_2664 or ECOR55_cds_4415

6. Agmatinase (AGMT), EC 3.5.3.11
   Agmatine + H2O => Putrescine + Urea  (cytosol)
   Genes: ECOR55_cds_4413

7. Putrescine Transaminase (PTRCTA), EC 2.6.1.29, 2.6.1.82
   2-Oxoglutarate + Putrescine => 4-Aminobutanal + L-Glutamate  (cytosol)
   Genes: ECOR55_cds_1111

8. Aminobutyraldehyde dehydrogenase (ABUTD), EC 1.2.1.-, 1.2.1.19, 1.2.1.3
   4-Aminobutanal + H2O + NAD+ => 4-Aminobutanoate + 2 H+ + NADH  (cytosol)
   Genes: ECOR55_cds_4382

9. 4-aminobutyrate transaminase (ABTA), EC 2.6.1.19
   4-Aminobutanoate + 2-Oxoglutarate => L-Glutamate + Succinic semialdehyde  (cytosol)
   Genes: ECOR55_cds_1895

10. N-acetylglutamate synthase (ACGS), EC 2.3.1.1
   Acetyl-CoA + L-Glutamate => N-Acetyl-L-glutamate + CoA + H+  (cytosol)
   Genes: ECOR55_cds_1721

11. Acetylglutamate kinase (ACGK), EC 2.7.2.8
   N-Acetyl-L-glutamate + ATP => N-Acetyl-L-glutamyl 5-phosphate + ADP  (cytosol)
   Genes: ECOR55_cds_3641

12. N-acetyl-g-glutamyl-phosphate reductase (AGPR), EC 1.2.1.38
   N-Acetyl-L-glutamate 5-semialdehyde + NADP+ + Phosphate <=> N-Acetyl-L-glutamyl 5-phosphate + H+ + NADPH  (cytosol)
   Genes: ECOR55_cds_3640

13. Acetylornithine transaminase (ACOTA), EC 2.6.1.11
   N2-Acetyl-L-ornithine + 2-Oxoglutarate <=> N-Acetyl-L-glutamate 5-semialdehyde + L-Glutamate  (cytosol)
   Genes: ECOR55_cds_1895 or ECOR55_cds_2115 or ECOR55_cds_3208

14. N-acetylornithine deacetylase (NACODA)
   N-Acetyl-L-glutamate 5-semialdehyde + H2O => Acetate + L-Glutamate 5-semialdehyde  (cytosol)
   Genes: ECOR55_cds_3639

15. L-glutamate 5-semialdehyde dehydratase (spontaneous) (G5SADs)
   L-Glutamate 5-semialdehyde => 1-Pyrroline-5-carboxylate + H2O + H+  (cytosol)
   Genes: none (spontaneous)

16. 1-pyrroline-5-carboxylate dehydrogenase (P5CD), EC 1.2.1.88, 1.5.1.12
   1-Pyrroline-5-carboxylate + 2 H2O + NAD+ => L-Glutamate + H+ + NADH  (cytosol)
   Genes: ECOR55_cds_0780

17. Glutamate 5-kinase (GLU5K), EC 2.7.2.11
   ATP + L-Glutamate => ADP + L-Glutamate 5-phosphate  (cytosol)
   Genes: ECOR55_cds_3509

18. Glutamate-5-semialdehyde dehydrogenase (G5SD), EC 1.2.1.41
   L-Glutamate 5-phosphate + H+ + NADPH => L-Glutamate 5-semialdehyde + NADP+ + Phosphate  (cytosol)
   Genes: ECOR55_cds_3508

19. 2-keto-4-methylthiobutyrate transamination (UNK3), EC 2.6.1.5, 2.6.1.57
   2-keto-4-methylthiobutyrate + L-Glutamate => 2-Oxoglutarate + L-Methionine  (cytosol)
   Genes: ECOR55_cds_2577

20. Succinylornithine transaminase (SOTA), EC 2.6.1.81
   2-Oxoglutarate + N2-Succinyl-L-ornithine => L-Glutamate + N2-Succinyl-L-glutamate 5-semialdehyde  (cytosol)
   Genes: ECOR55_cds_2115

21. Succinylglutamic semialdehyde dehydrogenase (SGSAD), EC 1.2.1.71
   H2O + NAD+ + N2-Succinyl-L-glutamate 5-semialdehyde => 2 H+ + NADH + N2-Succinyl-L-glutamate  (cytosol)
   Genes: ECOR55_cds_2117

22. Succinylglutamate desuccinylase (SGDS), EC 3.5.1.96
   H2O + N2-Succinyl-L-glutamate => L-Glutamate + Succinate  (cytosol)
   Genes: ECOR55_cds_2119

23. Pyrroline-5-carboxylate reductase (P5CR), EC 1.5.1.2
   1-Pyrroline-5-carboxylate + 2 H+ + NADPH => NADP+ + L-Proline  (cytosol)
   Genes: ECOR55_cds_1328

24. Proline dehydrogenase (PROD2), EC 1.5.-.-, 1.5.99.8
   FAD + L-Proline => 1-Pyrroline-5-carboxylate + FADH2 + H+  (cytosol)
   Genes: ECOR55_cds_0780

25. Proline dehydrogenase (q8) (PROD3)
   L-Proline + Ubiquinone-8 => 1-Pyrroline-5-carboxylate + H+ + Ubiquinol-8  (cytosol)
   Genes: ECOR55_cds_0780

26. PROR
   L-Proline <=> D-Proline + H+  (cytosol)

27. Succinate-semialdehyde dehydrogenase (NAD) (SSALx), EC 1.2.1.16, 1.2.1.24
   H2O + NAD+ + Succinic semialdehyde => 2 H+ + NADH + Succinate  (cytosol)
   Genes: ECOR55_cds_1896 or ECOR55_cds_4197

28. Succinate-semialdehyde dehydrogenase (NADP) (SSALy), EC 1.2.1.16, 1.2.1.79
   H2O + NADP+ + Succinic semialdehyde => 2 H+ + NADPH + Succinate  (cytosol)
   Genes: ECOR55_cds_1896 or ECOR55_cds_4197

29. Spermidine synthase (SPMS), EC 2.5.1.16
   S-Adenosylmethioninamine + Putrescine => 5-Methylthioadenosine + H+ + Spermidine  (cytosol)
   Genes: ECOR55_cds_3900

30. Methylthioadenosine nucleosidase (MTAN), EC 3.2.2.16, 3.2.2.9
   5-Methylthioadenosine + H2O => 5-Methylthio-D-ribose + Adenine  (cytosol)
   Genes: ECOR55_cds_3940

31. 5-methylthioribose kinase (MTRK), EC 2.7.1.100
   5-Methylthio-D-ribose + ATP => 5-Methylthio-5-deoxy-D-ribose 1-phosphate + ADP + H+  (cytosol)

32. 5-methylthioribose-1-phosphate isomerase (MTRI), EC 5.3.1.23
   5-Methylthio-5-deoxy-D-ribose 1-phosphate <=> 5-Methylthio-5-deoxy-D-ribulose 1-phosphate  (cytosol)

33. Glutathionylspermidine synthetase (GSPMDS), EC 6.3.1.8, 6.3.1.9
   ATP + Reduced glutathione + Spermidine => ADP + Glutathionylspermidine + H+ + Phosphate  (cytosol)
   Genes: ECOR55_cds_1007 or ECOR55_cds_2733

34. Glutathionylspermidine amidase (GSPMDA), EC 3.5.1.-, 3.5.1.78
   Glutathionylspermidine + H2O => Reduced glutathione + Spermidine  (cytosol)
   Genes: ECOR55_cds_1007 or ECOR55_cds_2733

35. Arginine succinyltransferase (AST), EC 2.3.1.109
   L-Arginine + Succinyl-CoA => CoA + H+ + N2-Succinyl-L-arginine  (cytosol)
   Genes: ECOR55_cds_2116

36. Succinylarginine dihydrolase (SADH), EC 3.5.3.23
   2 H2O + 2 H+ + N2-Succinyl-L-arginine => CO2 + 2 Ammonium + N2-Succinyl-L-ornithine  (cytosol)
   Genes: ECOR55_cds_2118

37. Ornithine Decarboxylase (ORNDC), EC 4.1.1.17
   H+ + Ornithine => CO2 + Putrescine  (cytosol)
   Genes: ECOR55_cds_1598 or ECOR55_cds_4443

38. Adenosylmethionine decarboxylase (ADMDC), EC 4.1.1.50
   S-Adenosyl-L-methionine + H+ => S-Adenosylmethioninamine + CO2  (cytosol)
   Genes: ECOR55_cds_3899

39. Aminopeptidase (pro-gly) (AMPTASEPG)
   H2O + L-Prolinylglycine => Glycine + L-Proline  (cytosol)
   Genes: ECOR55_cds_0064 or ECOR55_cds_0709 or ECOR55_cds_2809 or ECOR55_cds_3514

40. Arginine decarboxylase (ARGDCpp), EC 4.1.1.19
   L-Arginine + H+ => Agmatine + CO2  (periplasm)
   Genes: ECOR55_cds_4415

41. Carbamoyl-phosphate synthase (glutamine-hydrolysing) (CBPS), EC 6.3.5.5
   2 ATP + L-Glutamine + H2O + Bicarbonate => 2 ADP + Carbamoyl phosphate + L-Glutamate + 2 H+ + Phosphate  (cytosol)
   Genes: ECOR55_cds_2962 or ECOR55_cds_2963 or (ECOR55_cds_2962 and ECOR55_cds_2963)